AGORA2 Bdellovibrio bacteriovorus W: Citric acid cycle
Organism: Bdellovibrio bacteriovorus W
16 reactions and 13 genes.

1. aconitase (half-reaction A, Citrate hydro-lyase) (ACONTa), EC 4.2.1.3
   Citrate ⇌ cis-Aconitate + H2O  (cytosol)
   Genes: (BDW_RS09920 or BDW_RS11500) and unknown gene

2. aconitase (half-reaction B, Isocitrate hydro-lyase) (ACONTb), EC 4.2.1.3
   cis-Aconitate + H2O ⇌ Isocitrate  (cytosol)
   Genes: (BDW_RS09920 or BDW_RS11500) and unknown gene

3. isocitrate dehydrogenase NAD (ICDHx), EC 1.1.1.41
   Isocitrate + NAD+ ⇌ 2-Oxoglutarate + CO2 + NADH  (cytosol)
   Genes: BDW_RS04300

4. 2-oxoglutarate dehydrogenase (r0163c), EC 1.2.4.2
   2-Oxoglutarate + H+ + Thiamine diphosphate → 3-Carboxy-1-hydroxypropyl-ThPP + CO2  (cytosol)
   Genes: BDW_RS09685

5. 3-Carboxy-1-hydroxypropyl-ThPP:lipoamide (3CARLPDH), EC 1.2.4.2
   3-Carboxy-1-hydroxypropyl-ThPP + lipoamide ⇌ S-Succinyldihydrolipoamide + Thiamine diphosphate  (cytosol)
   Genes: BDW_RS09685

6. Oxaloacetate synthase, reversible (OAASr), EC 2.3.3.1, 2.3.3.3, 4.1.3.7
   Citrate + CoA + H+ ⇌ Acetyl-CoA + H2O + Oxaloacetate  (cytosol)
   Genes: BDW_RS01955

7. Malate Dehydrogenase (MDH), EC 1.1.1.299, 1.1.1.37
   L-malate + NAD+ ⇌ H+ + NADH + Oxaloacetate  (cytosol)
   Genes: BDW_RS13755

8. succinate dehyrdogenase (SUCD4), EC 1.3.99.1
   FADH2 + Ubiquinone-8 ⇌ FAD + Ubiquinol-8  (cytosol)
   Genes: BDW_RS00100 and BDW_RS00105

9. fumarate reductase (FRD2), EC 1.3.99.1
   Fumarate + Menaquinol 8 → Menaquinone 8 + Succinate  (cytosol)
   Genes: BDW_RS00100 or (BDW_RS00105 and BDW_RS00100)

10. succinate dehydrogenase (SUCD1), EC 1.3.5.2
   FAD + Succinate ⇌ FADH2 + Fumarate  (cytosol)
   Genes: BDW_RS00100 and BDW_RS00105 and unknown gene

11. fumarate reductase (FRD3), EC 1.3.99.1
   2-Demethylmenaquinol 8 + Fumarate → 2-Demethylmenaquinone 8 + Succinate  (cytosol)
   Genes: BDW_RS00100 or (BDW_RS00105 and BDW_RS00100)

12. succinate dehydrogenase (irreversible) (SUCDi), EC 1.3.5.2
   Ubiquinone-8 + Succinate → Fumarate + Ubiquinol-8  (cytosol)
   Genes: BDW_RS00100 or (BDW_RS00100 and BDW_RS00105)

13. fumarate reductase (FRD7), EC 1.3.99.1
   Fumarate + Ubiquinol-8 → Ubiquinone-8 + Succinate  (cytosol)

14. succinyl-CoA synthetase (ADP-forming) (SUCOAS), EC 6.2.1.5
   ATP + CoA + Succinate ⇌ ADP + phosphate + Succinyl-CoA  (cytosol)
   Genes: BDW_RS13765 and BDW_RS13760

15. succinyl-CoA:enzyme N6-(dihydrolipoyl)lysine S-succinyltransferase, irreversible (r0556ci)
   dihydrolipoamide + Succinyl-CoA → S-Succinyldihydrolipoamide + CoA  (cytosol)
   Genes: BDW_RS09690

16. Fumarase (FUM), EC 4.2.1.2
   Fumarate + H2O ⇌ L-malate  (cytosol)
   Genes: BDW_RS07810 or BDW_RS04490

Genes: BDW_RS09685, BDW_RS09920, BDW_RS11500, BDW_RS00100, BDW_RS00105, BDW_RS07810, BDW_RS04490, BDW_RS04300, BDW_RS13755, BDW_RS01955, BDW_RS13765, BDW_RS13760, BDW_RS09690